One subsystem of MEintmetabat6647Balanced (celawson87/reverseEcology), a genome-scale metabolic model of an organism or community that the file does not name: 7 reactions and 6 genes.

reaction | equation | compartment | EC | gene rule | PMID
citrate hydro-lyase | Citrate <=> Isocitrate | cytoplasm | 4.2.1.3 | unknown genes and kb|g.236123.CDS.481 | -
Isocitrate:NADP+ oxidoreductase (decarboxylating) | NADP + Isocitrate <=> H+ + Oxalosuccinate + NADPH | cytoplasm | 1.1.1.42 | kb|g.236123.CDS.776 | -
Oxalosuccinate:NADP+ oxidoreductase (decarboxylating) | H+ + Oxalosuccinate => CO2 + 2-Oxoglutarate | cytoplasm | 1.1.1.42 | kb|g.236123.CDS.776 | -
2-oxoglutarate synthase (rev) | H+ + CO2 + Reducedferredoxin + Succinyl-CoA <=> CoA + 2-Oxoglutarate + Oxidizedferredoxin | cytoplasm | 1.2.7.3 | kb|g.236123.CDS.515 or kb|g.236123.CDS.514 | -
(S)-Malate hydro-lyase | L-Malate <=> Fumarate + H2O | cytoplasm | 4.2.1.2 | kb|g.236123.CDS.443 | -
citrate hydro-lyase | Citrate <=> H2O + cis-Aconitate | cytoplasm | 4.2.1.3, 4.2.1.4 | unknown gene and kb|g.236123.CDS.481 | -
succinyl-CoA:enzyme N6-(dihydrolipoyl)lysine S-succinyltransferase | Dihydrolipoamide + Succinyl-CoA <=> CoA + S-Succinyldihydrolipoamide | cytoplasm | 2.3.1.61 | kb|g.236123.CDS.114 | -

Subsystem: TCA Cycle